Path2Models BMID000000142119: Glyoxylate and dicarboxylate metabolism
Organism: Leptolyngbya sp. PCC 7376
18 reactions and 17 genes.
The model assigns no subsystems; reactions are grouped by the KEGG pathway of their KEGG reaction, so a group may be only a fragment of its pathway. Arrows are two-way because the pipeline did not curate directions.

1. isocitrate hydro-lyase (cis-aconitate-forming), EC 4.2.1.3
   H2O + cis-aconitate(3-) ⇌ isocitrate(3-)  (intracellular)
   Genes: Lepto7376_1391
   KEGG R01900

2. citrate hydro-lyase (cis-aconitate-forming), EC 4.2.1.3, 4.2.1.4
   H2O + cis-aconitate(3-) ⇌ citrate  (intracellular)
   Genes: Lepto7376_1391
   KEGG R01325

3. acetyl-CoA:oxaloacetate C-acetyltransferase (thioester-hydrolysing), EC 2.3.3.1, 2.3.3.3, 4.1.3.7
   H2O + acetyl-CoA(4-) + oxaloacetate ⇌ H(+) + CoA + citrate  (intracellular)
   Genes: Lepto7376_0090
   KEGG R00351

4. L-Glutamate:ammonia ligase (ADP-forming), EC 6.3.1.2
   H(+) + L-glutamine zwitterion + ADP + phosphate ⇌ NH4(+) + ATP + L-glutamate  (intracellular)
   Genes: Lepto7376_0545
   KEGG R00253

5. Glycine:2-oxoglutarate aminotransferase, EC 2.6.1.4, 2.6.1.44
   2-oxoglutarate + glycine ⇌ glyoxylate + L-glutamate  (intracellular)
   Genes: Lepto7376_1947
   KEGG R00372

6. L-Serine:glyoxylate aminotransferase, EC 2.6.1.45
   L-serine + glyoxylate ⇌ glycine + 3-hydroxypyruvate  (intracellular)
   Genes: Lepto7376_1947 or Lepto7376_3353
   KEGG R00588

7. 5,10-Methylenetetrahydrofolate:glycine hydroxymethyltransferase, EC 2.1.2.1
   (6R)-5,10-methylenetetrahydrofolate + H2O + glycine ⇌ L-serine + (6S)-5,6,7,8-tetrahydrofolate  (intracellular)
   Genes: Lepto7376_3353 or Lepto7376_3520
   KEGG R00945

8. 10-Formyltetrahydrofolate amidohydrolase, EC 3.5.1.10
   H2O + 10-formyltetrahydrofolate(2-) ⇌ H(+) + formate + (6S)-5,6,7,8-tetrahydrofolate  (intracellular)
   Genes: Lepto7376_2989
   KEGG R00944

9. glycine synthase, EC 1.4.4.2, 1.8.1.4, 2.1.2.10
   glycine + (6S)-5,6,7,8-tetrahydrofolate + NAD(+) ⇌ NADH(2-) + CO(2) + NH4(+) + (6R)-5,10-methylenetetrahydrofolate  (intracellular)
   Genes: Lepto7376_3320 or Lepto7376_3520
   KEGG R01221

10. (S)-malate:NAD+ oxidoreductase, EC 1.1.1.299, 1.1.1.37, 1.1.1.38
   H(+) + NADH(2-) + oxaloacetate ⇌ NAD(+) + (S)-malate  (intracellular)
   Genes: Lepto7376_2148
   KEGG R00342

11. Glycolate:NAD+ oxidoreductase, EC 1.1.1.26, 1.1.1.29, 1.1.1.79
   H(+) + NADH(2-) + glyoxylate ⇌ glycolate + NAD(+)  (intracellular)
   Genes: Lepto7376_2718 or Lepto7376_4315
   KEGG R00717

12. Glycolate:oxygen 2-oxidoreductase, EC 1.1.3.-, 1.1.3.15
   hydrogen peroxide + glyoxylate ⇌ glycolate + dioxygen  (intracellular)
   Genes: Lepto7376_2718 or Lepto7376_4315
   KEGG R00475

13. 2-Phosphoglycolate phosphohydrolase, EC 3.1.3.18
   H2O + 2-phosphonatoglycolate(3-) ⇌ glycolate + phosphate  (intracellular)
   Genes: Lepto7376_1602
   KEGG R01334

14. glycolate:NADP+ oxidoreductase, EC 1.1.1.26, 1.1.1.79
   H(+) + NADPH + glyoxylate ⇌ glycolate + NADP(+)  (intracellular)
   Genes: Lepto7376_2718 or Lepto7376_4315
   KEGG R00465

15. glycolate:acceptor 2-oxidoreductase, EC 1.1.99.14
   AH2 + glyoxylate ⇌ glycolate + an oxidized electron acceptor  (intracellular)
   Genes: Lepto7376_2718 or Lepto7376_4315
   KEGG R00476

16. D-Ribulose 1,5-bisphosphate oxygenase, EC 4.1.1.-, 4.1.1.39
   2 H(+) + 3-phospho-D-glycerate + 2-phosphonatoglycolate(3-) ⇌ D-ribulose 1,5-bisphosphate(4-) + dioxygen  (intracellular)
   Genes: Lepto7376_0178 or Lepto7376_0180 or Lepto7376_1712
   KEGG R03140

17. 4-hydroxy-2-oxoglutarate glyoxylate-lyase (pyruvate-forming), EC 4.1.1.3, 4.1.2.14, 4.1.3.16
   pyruvate + glyoxylate ⇌ 4-hydroxy-2-oxoglutarate(2-)  (intracellular)
   Genes: Lepto7376_1440
   KEGG R00470

18. ATP:(R)-glycerate 3-phosphotransferase, EC 2.7.1.31
   H(+) + 3-phospho-D-glycerate + ADP ⇌ D-glycerate + ATP  (intracellular)
   Genes: Lepto7376_0953
   KEGG R01514